Tryptophan metabolism - Bifidobacterium longum subsp. longum JCM 1217
KEGG pathway blm00380
Organism: Bifidobacterium longum subsp. longum JCM 1217 (Prokaryotes > Bacteria > Actinomycetota > Bifidobacterium)
Projected from a reference pathway through KEGG orthologs, so not all of it need apply to this organism.
Class: Metabolism > Amino acid metabolism

Reactions:
- Indole-3-acetaldehyde => Indole-3-acetate. Indole-3-acetaldehyde + NAD+ + H2O <=> Indole-3-acetate + NADH + H+ (R02678, EC 1.2.1.3). Catalysed by aldehyde dehydrogenase (NAD+): BLLJ_0488.
- 2-Oxoadipate => Glutaryl-CoA. 2-Oxoadipate + CoA + NAD+ <=> Glutaryl-CoA + CO2 + NADH + H+ (R01933, EC 1.2.1.-). Catalysed by dihydrolipoyl dehydrogenase: BLLJ_0550.
- 5-Hydroxyindoleacetaldehyde => 5-Hydroxyindoleacetate. 5-Hydroxyindoleacetaldehyde + NAD+ + H2O <=> 5-Hydroxyindoleacetate + H+ + NADH (R04903, EC 1.2.1.3). Catalysed by aldehyde dehydrogenase (NAD+): BLLJ_0488.
